One subsystem of EMBL GEMs Faecalicoccus pleomorphus DSM 20574, a genome-scale metabolic model of Faecalicoccus pleomorphus DSM 20574: 13 reactions and 15 genes.
The model file names no subsystems; reactions are grouped by the subsystem or pathway that their identifiers have in BiGG, VMH, KEGG or MetaCyc, so a group may be only a fragment of its pathway.

reaction | equation | compartment | EC | gene rule | PMID
Aspartate kinase | L-Aspartate + ATP <-> 4-Phospho-L-aspartate + ADP | cytosol | 2.7.2.4 | DYD58_RS00550 or DYD58_RS08640 | -
Aspartate-semialdehyde dehydrogenase | L-Aspartate 4-semialdehyde + NADP+ + Phosphate <-> 4-Phospho-L-aspartate + H+ + NADPH | cytosol | 1.2.1.11 | DYD58_RS00545 | -
L-allo-threonine dehydrogenase | L-Allo-threonine + NADP+ <-> L-2-Amino-3-oxobutanoate + H+ + NADPH | cytosol | 1.1.1.381 | - | -
Homoserine dehydrogenase (NADPH) | L-Homoserine + NADP+ <-> L-Aspartate 4-semialdehyde + H+ + NADPH | cytosol | 1.1.1.3 | DYD58_RS00555 | -
Dihydrodipicolinate synthase | L-Aspartate 4-semialdehyde + Pyruvate -> 2,3-Dihydrodipicolinate + H+ + 2 H2O | cytosol | - | dapA | -
Dihydrodipicolinate reductase (NADPH) | 2,3-Dihydrodipicolinate + H+ + NADPH -> NADP+ + 2,3,4,5-Tetrahydrodipicolinate | cytosol | 1.3.1.26 | dapB | -
Tetrahydrodipicolinate succinylase | H2O + Succinyl-CoA + 2,3,4,5-Tetrahydrodipicolinate -> CoA + N-Succinyl-2-L-amino-6-oxoheptanedioate | cytosol | 2.3.1.117 | - | -
Succinyldiaminopimelate transaminase | 2-Oxoglutarate + N-Succinyl-LL-2,6-diaminoheptanedioate <-> L-Glutamate + N-Succinyl-2-L-amino-6-oxoheptanedioate | cytosol | 2.6.1.17 | DYD58_RS03345 or DYD58_RS08450 | -
Homoserine kinase | ATP + L-Homoserine -> ADP + H+ + O-Phospho-L-homoserine | cytosol | 2.7.1.39 | thrB | -
Threonine synthase | H2O + O-Phospho-L-homoserine -> Phosphate + L-Threonine | cytosol | 4.2.3.1 | thrC | -
Succinyl-diaminopimelate desuccinylase | H2O + N-Succinyl-LL-2,6-diaminoheptanedioate -> LL-2,6-Diaminoheptanedioate + Succinate | cytosol | 3.5.1.18 | pepV or DYD58_RS09400 | -
Diaminopimelate epimerase | LL-2,6-Diaminoheptanedioate <-> Meso-2,6-Diaminoheptanedioate | cytosol | 5.1.1.7 | WP_081637585.1 | -
Diaminopimelate decarboxylase | Meso-2,6-Diaminoheptanedioate + H+ -> CO2 + L-Lysine | cytosol | 4.1.1.20 | lysA or DYD58_RS08710 | -

Genes: DYD58_RS00545, DYD58_RS00550, DYD58_RS08640, lysA, DYD58_RS08710, WP_081637585.1, dapB, dapA, DYD58_RS00555, thrB, pepV, DYD58_RS09400, DYD58_RS03345, DYD58_RS08450, thrC

Subsystem: Threonine and Lysine Metabolism